seleno-amino acid biosynthesis (plants) in an organism or community that the file does not name
Subsystem of output_pathwaytools_HS (PaulineGHG/aucomana), a genome-scale metabolic model of an organism or community that the file does not name. It holds 3 reactions and 5 genes.

- seleno-L-homocysteine + 5-methyltetrahydropteroyl tri-L-glutamate => L-selenomethionine + tetrahydropteroyl tri-L-glutamate in the cytosol. 5-methyltetrahydropteroyltriglutamate-- homocysteine S-methyltransferase, encoded by EcHS_A4053.
- L-serine + acetyl-CoA => O-acetyl-L-serine + CoA in the cytosol. serine O-acetyltransferase, encoded by EcHS_A3819.
- O-acetyl-L-serine + hydrogen selenide => L-selenocysteine + acetate + H+ in the cytosol. cysteine synthase A, encoded by (EcHS_A2665) or (EcHS_A2557) or (EcHS_A2549).